Reactions with no subsystem in Prevotella nigrescens ATCC 33563
Subsystem of AGORA2 Prevotella nigrescens ATCC 33563, a genome-scale metabolic model of Prevotella nigrescens ATCC 33563, version 2.01. It holds 1 reaction.

reaction | equation | compartment | EC | gene rule | PMID
biomass292 | 0.0030965 10-Formyltetrahydrofolate + 0.0030965 2-Demethylmenaquinone 8 + 0.0030965 5-Methyltetrahydrofolate + 0.0030965 acyl carrier protein + 0.025011 Peptidoglycan polymer (n subunits) + 0.0030965 Adenosylcobalamin + 0.42793 L-alanine + 0.0030965 S-Adenosyl-L-methionine + 0.2467 L-arginine + 0.20083 L-asparagine + 0.20083 L-aspartate + 40.1102 ATP + 0.0030965 calcium(2+) + 0.0030965 Chloride + 0.010648 cardiolipin (tetraoctadecanoyl, n-C18:0) + 0.010648 cardiolipin (14-methyl-hexadecanoyl, anteiso-C17) + 0.010648 cardiolipin (15-methyl-hexadecanoyl, iso-C17) + 0.0030965 CoA + 0.0030965 Co2+ + 0.025011 core oligosaccharide lipid A + 0.084104 CTP + 0.0030965 Cu2+ + 0.076146 L-cysteine + 0.018392 dATP + 0.013652 dCTP + 0.013652 dGTP + DNA replication + 0.02504 dTDP-L-rhamnose + 0.018392 dTTP + 0.0030965 FAD + 0.0030965 Fe2+ + 0.0030965 Fe3+ + 0.21909 L-glutamine + 0.21909 L-glutamate + 0.50987 Glycine + 0.0030965 Reduced glutathione + 0.13541 GTP + 35.5403 H2O + 0.079264 L-histidine + 0.2418 L-isoleucine + 0.0030965 potassium + 0.02504 KDO(2)-lipid IV(A) with laurate + 0.37539 L-leucine + 0.28544 L-lysine + 0.1278 L-methionine + 0.0030965 magnesium + 0.0030965 Mn2+ + 0.0030965 Menaquinone 8 + 0.0030965 NAD+ + 0.0030965 NADP+ + 0.010648 phosphatidylethanolamine (dioctadecanoyl, n-C18:0) + 0.010648 Phosphatidylethanolamine (14-methyl-hexadecanoyl, anteiso-C17) + 0.010648 Phosphatidylethanolamine (15-methyl-hexadecanoyl, iso-C17) + 0.010648 Phosphatidylglycerol (dioctadecanoyl, n-C18:0) + 0.010648 Phosphatidylglycerol (14-methyl-hexadecanoyl, anteiso-C17) + 0.010648 Phosphatidylglycerol (15-methyl-hexadecanoyl, iso-C17) + 0.15452 L-phenylalanine + 0.0030965 Protoheme + 0.18435 L-proline + Protein biosynthesis + 0.0030965 Putrescine + 0.0030965 Pyridoxal 5-phosphate + 0.0030965 Ubiquinone-8 + 0.0030965 Riboflavin + RNA transcription + 0.17946 L-serine + 0.0030965 Siroheme + 0.0030965 sulfate + 0.0030965 Spermidine + 0.0030965 5,6,7,8-Tetrahydrofolate + 0.0030965 Thiamine diphosphate + 0.21107 L-threonine + 0.047202 L-tryptophan + 0.12068 L-tyrosine + 0.025011 Undecaprenyl diphosphate + 0.090832 UTP + 0.35223 L-valine + 0.0030965 Zinc => 0.025011 Peptidoglycan polymer (n-1 subunits) + 40 ADP + 0.0030965 apoprotein + Produced biomass + 0.0030965 Cobinamide + 0.0030965 5,6-Dimethylbenzimidazole + 40 H+ + 39.9969 phosphate + 0.48461 Diphosphate | cytoplasm | - | - | -